112904.0 (lanl/friendlyNets): ubiquinol-8 biosynthesis (eukaryotic)
Organism: Enterococcus villorum
3 reactions.
The model file names no subsystems; reactions are grouped by the subsystem or pathway that their identifiers have in BiGG, VMH, KEGG or MetaCyc, so a group may be only a fragment of its pathway.

- NADPH + O2 + H+ + 3-Octaprenyl-4-hydroxybenzoate => 3,4-dihydroxy-5-all-trans-octaprenylbenzoate + H2O + NADP in the cytosol. RXN-9277 (EC 1.14.13.-), no gene assigned.
- S-Adenosyl-L-methionine + 3,4-dihydroxy-5-all-trans-octaprenylbenzoate => S-Adenosyl-homocysteine + H+ + 3-(3,7,11,15,19,23-octamethyltetracosa-2,6,10,14,18,22-hexaenyl) -4-hydroxy-5-methoxy-benzoic acid in the cytosol. 3-octaprenyl-4,5-dihydroxybenzoate methyltransferase (EC 2.1.1.114), no gene assigned.
- 3-(3,7,11,15,19,23-octamethyltetracosa-2,6,10,14,18,22-hexaenyl) -4-hydroxy-5-methoxy-benzoic acid + H+ => CO2 + 2-Octaprenyl-6-methoxyphenol in the cytosol. RXN-9283 (EC 4.1.1.-), no gene assigned.